A KEGG organism pathway
Organism: Streptococcus pneumoniae SPN994039 (serotype 3) (Prokaryotes > Bacteria > Bacilli > Streptococcus)
Derived from the reference map by orthology, which does not show that the pathway is active here.

## Reactions
- Acetoacetyl-CoA + Acetyl-CoA => (S)-3-Hydroxy-3-methylglutaryl-CoA. (S)-3-Hydroxy-3-methylglutaryl-CoA + CoA <=> Acetyl-CoA + H2O + Acetoacetyl-CoA (R01978, EC 2.3.3.10). Catalysed by hydroxymethylglutaryl-CoA synthase: mvaS (SPN994039_15060).
- Propan-2-ol <=> Acetone. Propan-2-ol + NAD+ <=> Acetone + NADH + H+ (R10703, EC 1.1.1.-). Catalysed by alcohol dehydrogenase: SPN994039_18050.
- Pyruvate => Acetyl-CoA. Acetyl-CoA + Formate <=> CoA + Pyruvate (R00212, EC 2.3.1.54). Catalysed by formate C-acetyltransferase: pfl (SPN994039_04360).
- Pyruvate => (S)-2-Acetolactate. (S)-2-Acetolactate + CO2 <=> 2 Pyruvate (R00226, EC 2.2.1.6). Catalysed by acetolactate synthase I/II/III large subunit: alsS (SPN994039_04230); acetolactate synthase I/III small subunit: ilvH (SPN994039_04240).
- (S)-2-Acetolactate => (R)-Acetoin. (S)-2-Acetolactate <=> (R)-Acetoin + CO2 (R02948, EC 4.1.1.5). Catalysed by acetolactate decarboxylase: aldB (SPN994039_12130).
- Butanal => Butanoyl-CoA. Butanal + CoA + NAD+ <=> Butanoyl-CoA + NADH + H+ (R01172, EC 1.2.1.10). Catalysed by acetaldehyde dehydrogenase / alcohol dehydrogenase: adhE (SPN994039_17770).

The pathway described above: Butanoate metabolism - Streptococcus pneumoniae SPN994039 (serotype 3)
KEGG pathway spno00650
Class: Metabolism > Carbohydrate metabolism
